1717.498 (emmamglass/Bacterial_Pathogens_GENRE_Database): Phenylalanine metabolism
Organism: Corynebacterium diphtheriae
7 reactions and 14 genes.
The model file names no subsystems; reactions are grouped by the subsystem or pathway that their identifiers have in BiGG, VMH, KEGG or MetaCyc, so a group may be only a fragment of its pathway.
The model names genes by KEGG entries, such as lagg:B0E33_10030. These are probably homologs, not this organism's own genes.

1. 2-phenylacetamide amidohydrolase, EC 3.5.1.4
   2-Phenylacetamide + H2O + H+ <=> PACT + NH3  (cytosol)
   Genes: lagg:B0E33_10030 or cmd:B841_12100

2. Phenylacetate-Coa Ligase, EC 6.2.1.30
   ATP + CoA + PACT => PPi + AMP + 2 H+ + Phenylacetyl-CoA  (cytosol)
   Genes: dalk:DSCA_28400 or dba:Dbac_1405 or dwd:DSCW_47150

3. Phenylacetyl-Coa:Oxygen Oxidoreductase (1,2-Epoxidizing), EC 1.14.13.149
   Phenylacetyl-CoA + NADPH + O2 + H+ => 2-(1,2-Epoxy-1,2-dihydrophenyl)acetyl-CoA + H2O + NADP  (cytosol)
   Genes: pset:THL1_3198

4. 2,3-Dehydroadipyl-Coa Hydratase, EC 4.2.1.17
   (3S)-3-Hydroxyadipyl-CoA <=> 5-Carboxy-2-pentenoyl-CoA + H2O  (cytosol)
   Genes: cdz:CD31A_0823 or dex:HWD60_13890 or cdp:CD241_0797

5. Phenylalanine Transaminase, EC 2.6.1.1, 2.6.1.5, 2.6.1.57
   L-Glutamate + Phenylpyruvate <=> 2-Oxoglutarate + L-Phenylalanine  (cytosol)
   Genes: cdr:CDHC03_0150 or cds:CDC7B_1563 or cdi:DIP1681

6. N-Benzoylglycine amidohydrolase, EC 3.5.1.32
   Hippurate + H2O <=> Glycine + Benzoate  (cytosol)
   Genes: sply:Q5A_016940

7. Caffeoyl-CoA O-methyltransferase, EC 2.1.1.104
   Caffeoyl-CoA + S-Adenosyl-L-methionine <=> Feruloyl-CoA + S-Adenosyl-homocysteine + H+  (cytosol)
   Genes: mhd:Marky_1547

Genes: lagg:B0E33_10030, cmd:B841_12100, pset:THL1_3198, dalk:DSCA_28400, dba:Dbac_1405, dwd:DSCW_47150, cdz:CD31A_0823, dex:HWD60_13890, cdp:CD241_0797, cdr:CDHC03_0150, cds:CDC7B_1563, cdi:DIP1681, sply:Q5A_016940, mhd:Marky_1547